One subsystem of EMBL GEMs Streptococcus parasanguinis ATCC 15912, a genome-scale metabolic model of Streptococcus parasanguinis ATCC 15912: 10 reactions and 7 genes.
The model file names no subsystems; reactions are grouped by the subsystem or pathway that their identifiers have in BiGG, VMH, KEGG or MetaCyc, so a group may be only a fragment of its pathway.

1. Alanyl aminopeptidase (cys-gly), EC 3.4.13.18
   Cys-Gly + H2O => L-Cysteine + Glycine  (cytosol)
   Genes: HMPREF0833_RS01410 [WP_013903369_1] or HMPREF0833_RS02285 [WP_013903521_1]

2. Cysteine synthase  Thiosulfate, EC 2.5.1.47, 2.5.1.49, 4.2.99.8
   O-Acetyl-L-serine + Reduced thioredoxin + Thiosulfate <=> Acetate + L-Cysteine + H+ + Sulfite + Oxidized thioredoxin  (cytosol)
   Genes: cysK [WP_003004014_1]

3. Cysteine desulfurase
   L-Cysteine => L-Alanine + Sulfur  (cytosol)
   Genes: HMPREF0833_RS02285 [WP_013903521_1]

4. 3',5'-bisphosphate nucleotidase, EC 3.1.3.7
   H2O + Adenosine 3',5'-bisphosphate => AMP + Phosphate  (cytosol)

5. Sulfate adenyltransferase, EC 2.7.7.4
   ATP + GTP + H2O + Sulfate => Adenosine 5'-phosphosulfate + GDP + Phosphate + Diphosphate  (cytosol)
   Genes: tuf [WP_003002543_1]

6. Adenylyl-sulfate kinase, EC 2.7.1.25
   Adenosine 5'-phosphosulfate + ATP => ADP + H+ + 3'-Phosphoadenylyl sulfate  (cytosol)
   Genes: HMPREF0833_RS06785 [WP_013904306_1]

7. Serine O-acetyltransferase, EC 2.3.1.30
   Acetyl-CoA + L-Serine <=> O-Acetyl-L-serine + Coenzyme A  (cytosol)
   Genes: cysE [WP_003018264_1]

8. Cysteine synthase, EC 2.5.1.65
   O-Acetyl-L-serine + Hydrogen sulfide => Acetate + L-Cysteine + H+  (cytosol)
   Genes: cysK [WP_003004014_1]

9. Cysteine synthase, EC 2.5.1.47, 2.5.1.65
   O-Acetyl-L-serine + Hydrogen sulfide => Acetate + L-Cysteine  (cytosol)
   Genes: cysK [WP_003004014_1]

10. O-acetyl-L-serine sulfhydrylase, EC 2.5.1.47
   O-Acetyl-L-serine + Thiosulfate => Acetate + S-Sulfo-L-cysteine  (cytosol)
   Genes: cysK [WP_003004014_1] or HMPREF0833_RS04795 [WP_013903965_1]

Genes: HMPREF0833_RS06785, cysK, HMPREF0833_RS01410, HMPREF0833_RS02285, tuf, cysE, HMPREF0833_RS04795

Subsystem: Cysteine Metabolism